One subsystem of AGORA2 Escherichia coli DEC1A, a genome-scale metabolic model of Escherichia coli DEC1A, version 2.01: 27 reactions and 17 genes.

reaction | equation | compartment | EC | gene rule | PMID
oxidoreductase | 2-Octaprenyl-3-methyl-6-methoxy-1,4-benzoquinone + NADPH + O2 -> H2O + NADP+ + 2-Octaprenyl-3-methyl-5-hydroxy-6-methoxy-1,4-benzoquinone | cytosol | 1.14.13.- | 868133.3.787_16.peg | -
Chorismate pyruvate lyase | chorismate -> 4-hydroxybenzoate + Pyruvate | cytosol | 4.1.3.40 | 868133.3.4595_1.peg | -
Hydroxybenzoate octaprenyltransferase | 4-hydroxybenzoate + all-trans-Octaprenyl diphosphate -> 3-Octaprenyl-4-hydroxybenzoate + Diphosphate | cytosol | 2.5.1.39 | 868133.3.4596_4.peg | -
Octaprenyl-hydroxybenzoate decarboxylase | 3-Octaprenyl-4-hydroxybenzoate + H+ -> 2-Octaprenylphenol + CO2 | cytosol | 4.1.1.- | 868133.3.4383_6.peg | -
R04987 | 2-Octaprenylphenol + H+ + NADPH + O2 -> 2-Octaprenyl-6-hydroxyphenol + H2O + NADP+ | cytosol | 1.14.13.- | 868133.3.3308.peg | -
2-octaprenyl-6-hydroxyphenol methylase | 2-Octaprenyl-6-hydroxyphenol + S-Adenosyl-L-methionine -> 2-Octaprenyl-6-methoxyphenol + S-Adenosyl-L-homocysteine + H+ | cytosol | 2.1.1.222, 2.1.1.64 | BE46_RS0125020 | -
2-octaprenyl-6-methoxyphenol hydroxylase | 2-Octaprenyl-6-methoxyphenol + O2 -> 2-Octaprenyl-6-methoxy-1,4-benzoquinone + H2O | cytosol | 1.14.13.- | 868133.3.3309.peg | -
2-octaprenyl-6-methoxyphenol hydroxylase (anaerobic) | 2-Octaprenyl-6-methoxyphenol + 2 ATP + 3 H2O + NAD+ -> 2-Octaprenyl-6-methoxy-1,4-benzoquinol + 2 ADP + 3 H+ + NADH + 2 phosphate | cytosol | 1.14.13.- | - | -
2-Octaprenyl-6-methoxy-benzoquinol methylase | 2-Octaprenyl-6-methoxy-1,4-benzoquinol + S-Adenosyl-L-methionine -> 2-Octaprenyl-3-methyl-6-methoxy- 1,4-benzoquinol + S-Adenosyl-L-homocysteine + H+ | cytosol | 2.1.1.201 | - | -
2-Octaprenyl-3-methyl-6-methoxy-1,4-benzoquinol hydroxylase (anaerobic) | 2-Octaprenyl-3-methyl-6-methoxy- 1,4-benzoquinol + 2 ATP + 3 H2O + NAD+ -> 2-Octaprenyl-3-methyl-5-hydroxy-6-methoxy-1,4-benzoquinol + 2 ADP + 3 H+ + NADH + 2 phosphate | cytosol | 1.14.13.- | - | -
3-Dimethylubiquinonol 3-methyltransferase | 2-Octaprenyl-3-methyl-5-hydroxy-6-methoxy-1,4-benzoquinol + S-Adenosyl-L-methionine -> S-Adenosyl-L-homocysteine + H+ + Ubiquinol-8 | cytosol | 2.1.1.64 | - | -
S-adenosylmethione,2-demthylmenaquinone methyltransferase (menaquinone 7) | S-Adenosyl-L-homocysteine + Menaquinol 7 + NADP+ -> 2-Demethylmenaquinone 7 + S-Adenosyl-L-methionine + NADPH | cytosol | - | - | -
1,4-dihydroxy-2-naphthoate polyprenyltransferase | 2-Demethylmenaquinone 7 + CO2 + NADH + Diphosphate -> 1,4-Dihydroxy-2-naphthoate + all-trans-Heptaprenyl diphosphate + NAD+ | cytosol | 2.5.1.74 | - | -
1,4-dihydroxy-2-naphthoate octaprenyltransferase | 1,4-Dihydroxy-2-naphthoate + all-trans-Octaprenyl diphosphate -> 2-Demethylmenaquinone 8 + CO2 + H+ + Diphosphate | cytosol | - | 868133.3.4473.peg | -
S-adenosylmethione:2-demthylmenaquinone methyltransferase (menaquinone 8) | 2-Demethylmenaquinone 8 + S-Adenosyl-L-methionine <-> S-Adenosyl-L-homocysteine + H+ + Menaquinone 8 | cytosol | - | 868133.3.4375.peg | -
1,4-dihydroxy-2-naphthoate octaprenyltransferase | 1,4-Dihydroxy-2-naphthoate + H+ + all-trans-Octaprenyl diphosphate -> 2-Demethylmenaquinol 8 + CO2 + Diphosphate | cytosol | 2.5.1.74 | - | -
S-adenosylmethione:2-demthylmenaquinole methyltransferase (menaquinone 8) | 2-Demethylmenaquinol 8 + S-Adenosyl-L-methionine -> S-Adenosyl-L-homocysteine + H+ + Menaquinol 8 | cytosol | 2.1.1.163 | - | -
2-Octaprenylphenol hydroxylase (anaerobic) | 2-Octaprenylphenol + 2 ATP + 3 H2O + NAD+ -> 2-Octaprenyl-6-hydroxyphenol + 2 ADP + 3 H+ + NADH + 2 phosphate | cytosol | - | - | -
2 succinyl 6 hydroxy 2 4 cyclohexadiene 1 carboxylate synthase | 2-Oxoglutarate + H+ + Isochorismate <-> 2-Succinyl-6-hydroxy-2,4-cyclohexadiene-1-carboxylate + CO2 + Pyruvate | cytosol | 4.2.99.20, 2.2.1.9 | - | -
O-succinylbenzoate-CoA synthase | 2-Succinyl-6-hydroxy-2,4-cyclohexadiene-1-carboxylate -> H2O + o-Succinylbenzoate | cytosol | 4.2.1.- | 868133.3.2659.peg | -
o-succinylbenzoate-CoA ligase | ATP + CoA + o-Succinylbenzoate -> AMP + Diphosphate + O-Succinylbenzoyl-CoA | cytosol | 6.2.1.26 | 868133.3.2658.peg | -
1,4-dihydroxy-2-naphthoyl-CoA synthase | H+ + O-Succinylbenzoyl-CoA -> 1,4-Dihydroxy-2-naphthoyl-CoA + H2O | cytosol | - | BE46_RS11505 | -
1,4-dihydroxy-2-naphthoyl-CoA hydrolase | 1,4-Dihydroxy-2-naphthoyl-CoA + H2O -> CoA + 1,4-Dihydroxy-2-naphthoate + H+ | cytosol | - | 868133.3.1890.peg | -
naphthoate synthase | O-Succinylbenzoyl-CoA -> CoA + 1,4-Dihydroxy-2-naphthoate | cytosol | 4.1.3.36 | 868133.3.2660.peg | -
isochorismate synthase | chorismate <-> Isochorismate | cytosol | 5.4.99.6 | 868133.3.2663.peg | -
2-succinyl-5-enolpyruvyl-6-hydroxy-3-cyclohexene-1-carboxylic-acid synthase | 2-Oxoglutarate + H+ + Isochorismate -> 2-Succinyl-5-enolpyruvyl-6-hydroxy-3-cyclohexene-1-carboxylate + CO2 | cytosol | 2.2.1.9 | 868133.3.2662.peg | -
2-succinyl-6-hydroxy-2,4-cyclohexadiene-1-carboxylate synthase | 2-Succinyl-5-enolpyruvyl-6-hydroxy-3-cyclohexene-1-carboxylate -> 2-Succinyl-6-hydroxy-2,4-cyclohexadiene-1-carboxylate + Pyruvate | cytosol | 4.2.99.20 | 868133.3.2661.peg | -

Subsystem: Ubiquinone and other terpenoid-quinone biosynthesis